Lactobacillus senmaizukei DSM 21775 = NBRC 103853 (Tjmoutinho/Lactobacillus): Exchange and demand reactions
Organism: Levilactobacillus senmaizukei DSM 21775 = NBRC 103853
96 reactions.

Boundary reactions, extracellular, both ways: H+; L-methionine R-oxide; Pb; Glycine; L-alanylglycine; ala-L-Thr-L; ala-L-glu-L; Salicin; Cd2+; GLUM; D-Fructose; H2O; Cu2+; D-Mannitol; Cys-Gly; GLCN; Maltose; Nicotinamide ribonucleotide; Glycerol; Gly-Met; Phosphate; L-Methionine; Choline sulfate; Zn2+; Choline; ala-L-asp-L; Sucrose; Dulcose; Gly-Phe; D-Serine; L-Glutamate; GABA; L-Serine; Xylose; D-Methionine; L-Aspartate; N-Acetyl-D-glucosamine; Butyro-betaine; Gly-Cys; Ursin; XAN; Gly-Gln; Allantoin; Riboflavin; Sorbitol; D-Alanine; Cytosine; Mg; D-Mannose; Thiamin; L-Lysine; BET; Gly-Tyr; fe3; Na+; Mn2+; Co2+; ARSENOBETAINE; L-Methionine S-oxide; Hg2+; Ala-Leu; gly-asp-L; D-Glucose; TRHL; HYXN; crotonobetaine; gly-pro-L; Gly-Leu; BIOT; O2; gly-glu-L; Ala-Gln; Uracil; met-L-ala-L; gly-asn-L; K+; Ala-His; CO2; Putrescine; L-Isoleucine; meso-2,6-Diaminopimelate; Ca2+; Spermidine; Dephospho-CoA; Heme; L-Valine; 4-Hydroxybenzoate; L-Arginine; Folate; Cl-; CoA; ocdca; Palmitate; L-Tryptophan; Menaquinone 7.

Boundary reactions, cytosol, both ways: Biomass.